Transport, periplasmatic in Parabacteroides distasonis CL09T03C24 (part 1 of 3)
Subsystem of AGORA2 Parabacteroides distasonis CL09T03C24, a genome-scale metabolic model of Parabacteroides distasonis CL09T03C24, version 2.01. It holds 576 reactions.
Reactions are grouped by the subsystem they have in other AGORA2 strains.

- (S)-propane-1,2-diol [extracellular] ⇌ (S)-propane-1,2-diol [periplasm]. (S)-propane-1,2-diol diffusion extracellular to periplasm, no gene assigned.
- (S)-propane-1,2-diol [periplasm] ⇌ (S)-propane-1,2-diol [cytoplasm]. S-Propane-1,2-diol facilitated transport, periplasmatic, no gene assigned.
- 1-hydroxy S-ibuprofen-glucuronide [extracellular] ⇌ 1-hydroxy S-ibuprofen-glucuronide [periplasm]. 1-hydroxy S-ibuprofen-glucuronide diffusion extracellular to periplasm, no gene assigned.
- 1-hydroxy S-ibuprofen [extracellular] ⇌ 1-hydroxy S-ibuprofen [periplasm]. 1-hydroxy S-ibuprofen diffusion extracellular to periplasm, no gene assigned.
- 1-OH-midazolam-glucuronide [extracellular] ⇌ 1-OH-midazolam-glucuronide [periplasm]. 1-OH-midazolam-glucuronide diffusion extracellular to periplasm, no gene assigned.
- 1-OH-midazolam [extracellular] ⇌ 1-OH-midazolam [periplasm]. 1-OH-midazolam diffusion extracellular to periplasm, no gene assigned.
- 2-hydroxy-atorvastatin-acyl-glucuronide [extracellular] ⇌ 2-hydroxy-atorvastatin-acyl-glucuronide [periplasm]. 2-hydroxy-atorvastatin-acyl-glucuronide diffusion extracellular to periplasm, no gene assigned.
- 2-hydroxy-atorvastatin-acid / ortho-hydroxy-atorvastatin acid [extracellular] ⇌ 2-hydroxy-atorvastatin-acid / ortho-hydroxy-atorvastatin acid [periplasm]. 2-hydroxy-atorvastatin-acid / ortho-hydroxy-atorvastatin acid diffusion extracellular to periplasm, no gene assigned.
- 2-hydroxy-atorvastatin-lactone-glucuronide [extracellular] ⇌ 2-hydroxy-atorvastatin-lactone-glucuronide [periplasm]. 2-hydroxy-atorvastatin-lactone-glucuronide diffusion extracellular to periplasm, no gene assigned.
- 2-hydroxy-atorvastatin-lactone / ortho-hydroxy-atorvastatin lactone [extracellular] ⇌ 2-hydroxy-atorvastatin-lactone / ortho-hydroxy-atorvastatin lactone [periplasm]. 2-hydroxy-atorvastatin-lactone / ortho-hydroxy-atorvastatin lactone diffusion extracellular to periplasm, no gene assigned.
- 2-hydroxy S-ibuprofen-glucuronide [extracellular] ⇌ 2-hydroxy S-ibuprofen-glucuronide [periplasm]. 2-hydroxy S-ibuprofen-glucuronide diffusion extracellular to periplasm, no gene assigned.
- 2-hydroxy-S-ibuprofen [extracellular] ⇌ 2-hydroxy-S-ibuprofen [periplasm]. 2-hydroxy-S-ibuprofen diffusion extracellular to periplasm, no gene assigned.
- 2-Hydroxyphenylacetate [extracellular] ⇌ 2-Hydroxyphenylacetate [periplasm]. 2-Hydroxyphenylacetate diffusion extracellular to periplasm, no gene assigned.
- 2-Hydroxyphenylacetate [periplasm] + proton [periplasm] ⇌ 2-Hydroxyphenylacetate [cytoplasm] + proton [cytoplasm]. 2-Hydroxyphenylacetate transport in via proton symport reversible, periplasmatic, no gene assigned.
- 2-Hydroxy Carbamazepine Glucuronide [extracellular] ⇌ 2-Hydroxy Carbamazepine Glucuronide [periplasm]. 2-Hydroxy Carbamazepine Glucuronide diffusion extracellular to periplasm, no gene assigned.
- 2-Hydroxycarbamazepine [extracellular] ⇌ 2-Hydroxycarbamazepine [periplasm]. 2-Hydroxycarbamazepine diffusion extracellular to periplasm, no gene assigned.
- 2-Hydroxymetronidazole Glucuronide [extracellular] ⇌ 2-Hydroxymetronidazole Glucuronide [periplasm]. 2-Hydroxymetronidazole Glucuronide diffusion extracellular to periplasm, no gene assigned.
- 2-Hydroxymetronidazole [extracellular] ⇌ 2-Hydroxymetronidazole [periplasm]. 2-Hydroxymetronidazole diffusion extracellular to periplasm, no gene assigned.
- 3-hydroxy S-ibuprofen-glucuronide [extracellular] ⇌ 3-hydroxy S-ibuprofen-glucuronide [periplasm]. 3-hydroxy S-ibuprofen-glucuronide diffusion extracellular to periplasm, no gene assigned.
- 3-hydroxy S-ibuprofen [extracellular] ⇌ 3-hydroxy S-ibuprofen [periplasm]. 3-hydroxy S-ibuprofen diffusion extracellular to periplasm, no gene assigned.
- 3-methoxy-acetaminophen [extracellular] ⇌ 3-methoxy-acetaminophen [periplasm]. 3-methoxy-acetaminophen diffusion extracellular to periplasm, no gene assigned.
- 3-Hydroxy Carbamazepine Glucuronide [extracellular] ⇌ 3-Hydroxy Carbamazepine Glucuronide [periplasm]. 3-Hydroxy Carbamazepine Glucuronide diffusion extracellular to periplasm, no gene assigned.
- 3-Hydroxycarbamazepine [extracellular] ⇌ 3-Hydroxycarbamazepine [periplasm]. 3-Hydroxycarbamazepine diffusion extracellular to periplasm, no gene assigned.
- 3-Hydroxydesloratadine Glucuronide [extracellular] ⇌ 3-Hydroxydesloratadine Glucuronide [periplasm]. 3-Hydroxydesloratadine Glucuronide diffusion extracellular to periplasm, no gene assigned.
- 3-Hydroxydesloratadine [extracellular] ⇌ 3-Hydroxydesloratadine [periplasm]. 3-Hydroxydesloratadine diffusion extracellular to periplasm, no gene assigned.
- 3-Hydroxy N-Desethylamiodarone Glucuronide (3-Hydroxy_MDEA_Glc) (M15) [extracellular] ⇌ 3-Hydroxy N-Desethylamiodarone Glucuronide (3-Hydroxy_MDEA_Glc) (M15) [periplasm]. 3-Hydroxy N-Desethylamiodarone Glucuronide (3-Hydroxy_MDEA_Glc) (M15) diffusion extracellular to periplasm, no gene assigned.
- 3-Hydroxy N-Desethylamiodarone (3-Hydroxy_MDEA) (M8) [extracellular] ⇌ 3-Hydroxy N-Desethylamiodarone (3-Hydroxy_MDEA) (M8) [periplasm]. 3-Hydroxy N-Desethylamiodarone (3-Hydroxy_MDEA) (M8) diffusion extracellular to periplasm, no gene assigned.
- 3-Hydroxymorphinan O-Glucuronide [extracellular] ⇌ 3-Hydroxymorphinan O-Glucuronide [periplasm]. 3-Hydroxymorphinan O-Glucuronide diffusion extracellular to periplasm, no gene assigned.
- 3-Hydroxymorphinan [extracellular] ⇌ 3-Hydroxymorphinan [periplasm]. 3-Hydroxymorphinan diffusion extracellular to periplasm, no gene assigned.
- 4-Dehydroxytempol 1-O-Glucuronide [extracellular] ⇌ 4-Dehydroxytempol 1-O-Glucuronide [periplasm]. 4-Dehydroxytempol 1-O-Glucuronide diffusion extracellular to periplasm, no gene assigned.
- 4-Dehydroxytempol [extracellular] ⇌ 4-Dehydroxytempol [periplasm]. 4-Dehydroxytempol diffusion extracellular to periplasm, no gene assigned.
- 4-OH-midazolam-glucuronide [extracellular] ⇌ 4-OH-midazolam-glucuronide [periplasm]. 4-OH-midazolam-glucuronide diffusion extracellular to periplasm, no gene assigned.
- 4-OH-midazolam [extracellular] ⇌ 4-OH-midazolam [periplasm]. 4-OH-midazolam diffusion extracellular to periplasm, no gene assigned.
- 4-Hydroxydiclofenac Glucuronide [extracellular] ⇌ 4-Hydroxydiclofenac Glucuronide [periplasm]. 4-Hydroxydiclofenac Glucuronide diffusion extracellular to periplasm, no gene assigned.
- 4-Hydroxydiclofenac [extracellular] ⇌ 4-Hydroxydiclofenac [periplasm]. 4-Hydroxydiclofenac diffusion extracellular to periplasm, no gene assigned.
- 4-Hydroxybenzyl Ketoprofen Glucuronide [extracellular] ⇌ 4-Hydroxybenzyl Ketoprofen Glucuronide [periplasm]. 4-Hydroxybenzyl Ketoprofen Glucuronide diffusion extracellular to periplasm, no gene assigned.
- 4-Hydroxybenzyl Ketoprofen [extracellular] ⇌ 4-Hydroxybenzyl Ketoprofen [periplasm]. 4-Hydroxybenzyl Ketoprofen diffusion extracellular to periplasm, no gene assigned.
- 4-Hydroxy Levamisole Glucuronide [extracellular] ⇌ 4-Hydroxy Levamisole Glucuronide [periplasm]. 4-Hydroxy Levamisole Glucuronide diffusion extracellular to periplasm, no gene assigned.
- 4-Hydroxy Levamisole (M1) [extracellular] ⇌ 4-Hydroxy Levamisole (M1) [periplasm]. 4-Hydroxy Levamisole (M1) diffusion extracellular to periplasm, no gene assigned.
- 4-Hydroxymethamphetamine Glucuronide [extracellular] ⇌ 4-Hydroxymethamphetamine Glucuronide [periplasm]. 4-Hydroxymethamphetamine Glucuronide diffusion extracellular to periplasm, no gene assigned.
- 4-Hydroxymethamphetamine [extracellular] ⇌ 4-Hydroxymethamphetamine [periplasm]. 4-Hydroxymethamphetamine diffusion extracellular to periplasm, no gene assigned.
- 4-Hydroxypropranolol Glucuronide [extracellular] ⇌ 4-Hydroxypropranolol Glucuronide [periplasm]. 4-Hydroxypropranolol Glucuronide diffusion extracellular to periplasm, no gene assigned.
- 4-Hydroxypropanolol [extracellular] ⇌ 4-Hydroxypropanolol [periplasm]. 4-Hydroxypropanolol diffusion extracellular to periplasm, no gene assigned.
- 4-Hydroxy Triazolam Glucuronide [extracellular] ⇌ 4-Hydroxy Triazolam Glucuronide [periplasm]. 4-Hydroxy Triazolam Glucuronide diffusion extracellular to periplasm, no gene assigned.
- 4-Hydroxytriazolam [extracellular] ⇌ 4-Hydroxytriazolam [periplasm]. 4-Hydroxytriazolam diffusion extracellular to periplasm, no gene assigned.
- 4-Hydroxyvoriconazole Glucuronide [extracellular] ⇌ 4-Hydroxyvoriconazole Glucuronide [periplasm]. 4-Hydroxyvoriconazole Glucuronide diffusion extracellular to periplasm, no gene assigned.
- 4-Hydroxyvoriconazole [extracellular] ⇌ 4-Hydroxyvoriconazole [periplasm]. 4-Hydroxyvoriconazole diffusion extracellular to periplasm, no gene assigned.
- 5-Fluorouracil [extracellular] ⇌ 5-Fluorouracil [periplasm]. 5-Fluorouracil diffusion extracellular to periplasm, no gene assigned.
- 5-Fluorouracil [periplasm] ⇌ 5-Fluorouracil [cytoplasm]. 5-Fluorouracil transport via Faciliated Diffusion, periplasmatic, no gene assigned.
- 5-hydroxy-fluvastatin-glucuronide [extracellular] ⇌ 5-hydroxy-fluvastatin-glucuronide [periplasm]. 5-hydroxy-fluvastatin-glucuronide diffusion extracellular to periplasm, no gene assigned.
- 5-hydroxy-fluvastatin [extracellular] ⇌ 5-hydroxy-fluvastatin [periplasm]. 5-hydroxy-fluvastatin diffusion extracellular to periplasm, no gene assigned.
- 5-Hydroxy-Sulfapyridine-O-Glucuronide [extracellular] ⇌ 5-Hydroxy-Sulfapyridine-O-Glucuronide [periplasm]. 5-Hydroxy-Sulfapyridine-O-Glucuronide diffusion extracellular to periplasm, no gene assigned.
- 5-Hydroxy-Sulfapyridine [extracellular] ⇌ 5-Hydroxy-Sulfapyridine [periplasm]. 5-Hydroxy-Sulfapyridine diffusion extracellular to periplasm, no gene assigned.
- 6-beta-OH-gliclazide-glucuronide [extracellular] ⇌ 6-beta-OH-gliclazide-glucuronide [periplasm]. 6-beta-OH-gliclazide-glucuronide diffusion extracellular to periplasm, no gene assigned.
- 6-beta-OH-gliclazide [extracellular] ⇌ 6-beta-OH-gliclazide [periplasm]. 6-beta-OH-gliclazide diffusion extracellular to periplasm, no gene assigned.
- 6-hydroxy-fluvastatin-glucuronide [extracellular] ⇌ 6-hydroxy-fluvastatin-glucuronide [periplasm]. 6-hydroxy-fluvastatin-glucuronide diffusion extracellular to periplasm, no gene assigned.
- 6-hydroxy-fluvastatin [extracellular] ⇌ 6-hydroxy-fluvastatin [periplasm]. 6-hydroxy-fluvastatin diffusion extracellular to periplasm, no gene assigned.
- 7-Aminoclonazepam [extracellular] ⇌ 7-Aminoclonazepam [periplasm]. 7-Aminoclonazepam diffusion extracellular to periplasm, no gene assigned.
- 7-Aminoclonazepam [periplasm] ⇌ 7-Aminoclonazepam [cytoplasm]. 7-Aminoclonazepam transport, reversible, hypothetical reaction, periplasmatic, no gene assigned.
- 7-beta-OH-gliclazide-glucuronide [extracellular] ⇌ 7-beta-OH-gliclazide-glucuronide [periplasm]. 7-beta-OH-gliclazide-glucuronide diffusion extracellular to periplasm, no gene assigned.
- 7-beta-OH-gliclazide [extracellular] ⇌ 7-beta-OH-gliclazide [periplasm]. 7-beta-OH-gliclazide diffusion extracellular to periplasm, no gene assigned.
- 7-hydroxy-Efavirenz Glucuronide [extracellular] ⇌ 7-hydroxy-Efavirenz Glucuronide [periplasm]. 7-hydroxy-Efavirenz Glucuronide diffusion extracellular to periplasm, no gene assigned.
- 7-hydroxy-Efavirenz [extracellular] ⇌ 7-hydroxy-Efavirenz [periplasm]. 7-hydroxy-Efavirenz diffusion extracellular to periplasm, no gene assigned.
- 8,14-Dihydroxyefavirenz Glucuronide [extracellular] ⇌ 8,14-Dihydroxyefavirenz Glucuronide [periplasm]. 8,14-Dihydroxyefavirenz Glucuronide diffusion extracellular to periplasm, no gene assigned.
- 8,14-Dihydroxyefavirenz [extracellular] ⇌ 8,14-Dihydroxyefavirenz [periplasm]. 8,14-Dihydroxyefavirenz diffusion extracellular to periplasm, no gene assigned.
- 8-hydroxy-Efavirenz Glucuronide [extracellular] ⇌ 8-hydroxy-Efavirenz Glucuronide [periplasm]. 8-hydroxy-Efavirenz Glucuronide diffusion extracellular to periplasm, no gene assigned.
- 8-hydroxy-Efavirenz [extracellular] ⇌ 8-hydroxy-Efavirenz [periplasm]. 8-hydroxy-Efavirenz diffusion extracellular to periplasm, no gene assigned.
- Acetaminophen glucuronide [extracellular] ⇌ Acetaminophen glucuronide [periplasm]. Acetaminophen glucuronide diffusion extracellular to periplasm, no gene assigned.
- Acetaminophen Glucuronide [extracellular] ⇌ Acetaminophen Glucuronide [periplasm]. Acetaminophen Glucuronide diffusion extracellular to periplasm, no gene assigned.
- acetaminophen/ paracetamol [extracellular] ⇌ acetaminophen/ paracetamol [periplasm]. acetaminophen/ paracetamol diffusion extracellular to periplasm, no gene assigned.
- Acetyl 4-Aminobenzoylglycine Glucuronide [extracellular] ⇌ Acetyl 4-Aminobenzoylglycine Glucuronide [periplasm]. Acetyl 4-Aminobenzoylglycine Glucuronide diffusion extracellular to periplasm, no gene assigned.
- Acetyl 4-Aminobenzoylglycine [extracellular] ⇌ Acetyl 4-Aminobenzoylglycine [periplasm]. Acetyl 4-Aminobenzoylglycine diffusion extracellular to periplasm, no gene assigned.
- Acetate [extracellular] ⇌ Acetate [periplasm]. acetate diffusion extracellular to periplasm, no gene assigned.
- Acetate [periplasm] ⇌ Acetate [cytoplasm]. acetate transporter, periplasmatic, no gene assigned.
- Adenine [extracellular] ⇌ Adenine [periplasm]. Adenine diffusion extracellular to periplasm, no gene assigned.
- Adenosine [extracellular] ⇌ Adenosine [periplasm]. Adenosine diffusion extracellular to periplasm, no gene assigned.
- Adenosine [periplasm] + proton [periplasm] ⇌ Adenosine [cytoplasm] + proton [cytoplasm]. Adenosine Transport Cnt3, periplasmatic, no gene assigned.
- Adenosylcobalamin [extracellular] ⇌ Adenosylcobalamin [periplasm]. Adenosylcobalamin diffusion extracellular to periplasm, no gene assigned.
- Adenosylcobalamin [periplasm] + ATP [cytoplasm] + Water [cytoplasm] → Adenosylcobalamin [cytoplasm] + ADP [cytoplasm] + proton [cytoplasm] + hydrogenphosphate [cytoplasm]. Adenosylcobalamin transport via ABC system, periplasmatic, no gene assigned.
- Adenosylcobalamin [cytoplasm] → Adenosylcobalamin [periplasm]. Release of B12 by SIMPle Diffusion, periplasmatic, no gene assigned.
- 4-Hydroxyalprazolam Glucuronide [extracellular] ⇌ 4-Hydroxyalprazolam Glucuronide [periplasm]. 4-Hydroxyalprazolam Glucuronide diffusion extracellular to periplasm, no gene assigned.
- 4-Hydroxyalprazolam [extracellular] ⇌ 4-Hydroxyalprazolam [periplasm]. 4-Hydroxyalprazolam diffusion extracellular to periplasm, no gene assigned.
- Alpha-Hydroxyalprazolam Glucuronide [extracellular] ⇌ Alpha-Hydroxyalprazolam Glucuronide [periplasm]. Alpha-Hydroxyalprazolam Glucuronide diffusion extracellular to periplasm, no gene assigned.
- Alpha-Hydroxyalprazolam [extracellular] ⇌ Alpha-Hydroxyalprazolam [periplasm]. Alpha-Hydroxyalprazolam diffusion extracellular to periplasm, no gene assigned.
- Desmethylalfentanil Glucuronide (AM14 Glucuronide) [extracellular] ⇌ Desmethylalfentanil Glucuronide (AM14 Glucuronide) [periplasm]. Desmethylalfentanil Glucuronide (AM14 Glucuronide) diffusion extracellular to periplasm, no gene assigned.
- Desmethylalfentanil (AM14) [extracellular] ⇌ Desmethylalfentanil (AM14) [periplasm]. Desmethylalfentanil (AM14) diffusion extracellular to periplasm, no gene assigned.
- AM1c (cyclosporine) [extracellular] ⇌ AM1c (cyclosporine) [periplasm]. AM1c (cyclosporine) diffusion extracellular to periplasm, no gene assigned.
- AM1c-glucuronide (cyclosporine) [extracellular] ⇌ AM1c-glucuronide (cyclosporine) [periplasm]. AM1c-glucuronide (cyclosporine) diffusion extracellular to periplasm, no gene assigned.
- N-(4-Hydroxyphenyl)Propanamide Glucuronide (AM5 Glucuronide) [extracellular] ⇌ N-(4-Hydroxyphenyl)Propanamide Glucuronide (AM5 Glucuronide) [periplasm]. N-(4-Hydroxyphenyl)Propanamide Glucuronide (AM5 Glucuronide) diffusion extracellular to periplasm, no gene assigned.
- N-(4-Hydroxyphenyl)Propanamide (AM5) [extracellular] ⇌ N-(4-Hydroxyphenyl)Propanamide (AM5) [periplasm]. N-(4-Hydroxyphenyl)Propanamide (AM5) diffusion extracellular to periplasm, no gene assigned.
- Desmethylnoralfentanil Glucuronide (AM6 Glucuronide) [extracellular] ⇌ Desmethylnoralfentanil Glucuronide (AM6 Glucuronide) [periplasm]. Desmethylnoralfentanil Glucuronide (AM6 Glucuronide) diffusion extracellular to periplasm, no gene assigned.
- Desmethylnoralfentanil (AM6) [extracellular] ⇌ Desmethylnoralfentanil (AM6) [periplasm]. Desmethylnoralfentanil (AM6) diffusion extracellular to periplasm, no gene assigned.
- Carboxylamiodarone Glucuronide (M19) [extracellular] ⇌ Carboxylamiodarone Glucuronide (M19) [periplasm]. Carboxylamiodarone Glucuronide (M19) diffusion extracellular to periplasm, no gene assigned.
- Carboxylamiodarone (M12) [extracellular] ⇌ Carboxylamiodarone (M12) [periplasm]. Carboxylamiodarone (M12) diffusion extracellular to periplasm, no gene assigned.
- Amiodarone Glucuronide (M16) [extracellular] ⇌ Amiodarone Glucuronide (M16) [periplasm]. Amiodarone Glucuronide (M16) diffusion extracellular to periplasm, no gene assigned.
- Amiodarone [extracellular] ⇌ Amiodarone [periplasm]. Amiodarone diffusion extracellular to periplasm, no gene assigned.
- Amantadine M6 Glucuronide [extracellular] ⇌ Amantadine M6 Glucuronide [periplasm]. Amantadine M6 Glucuronide diffusion extracellular to periplasm, no gene assigned.
- Oxidation Product Of M3 M6 [extracellular] ⇌ Oxidation Product Of M3 M6 [periplasm]. Oxidation Product Of M3 M6 diffusion extracellular to periplasm, no gene assigned.
- 4-Aminobenzoylglycine Glucuronide [extracellular] ⇌ 4-Aminobenzoylglycine Glucuronide [periplasm]. 4-Aminobenzoylglycine Glucuronide diffusion extracellular to periplasm, no gene assigned.
- 4-Aminobenzoylglycine [extracellular] ⇌ 4-Aminobenzoylglycine [periplasm]. 4-Aminobenzoylglycine diffusion extracellular to periplasm, no gene assigned.
- 7-Amino Nitrozepam [extracellular] ⇌ 7-Amino Nitrozepam [periplasm]. 7-Amino Nitrozepam diffusion extracellular to periplasm, no gene assigned.
- 7-Amino Nitrozepam [periplasm] ⇌ 7-Amino Nitrozepam [cytoplasm]. 7-Amino Nitrozepam transport, reversible, hypothetical reaction, periplasmatic, no gene assigned.
- Arabinotriose [extracellular] ⇌ Arabinotriose [periplasm]. Arabinotriose diffusion extracellular to periplasm, no gene assigned.
- L-arabinose [extracellular] ⇌ L-arabinose [periplasm]. L-arabinose diffusion extracellular to periplasm, no gene assigned.
- L-arabinose [periplasm] + proton [periplasm] ⇌ L-arabinose [cytoplasm] + proton [cytoplasm]. L-arabinose transport via proton symport, periplasmatic, no gene assigned.
- L-arginine [extracellular] ⇌ L-arginine [periplasm]. L-arginine diffusion extracellular to periplasm, no gene assigned.
- L-arginine [periplasm] + Ornithine [cytoplasm] ⇌ L-arginine [cytoplasm] + Ornithine [periplasm]. Y+Lat2 Utilized Transport, periplasmatic, no gene assigned.
- Ornithine [extracellular] ⇌ Ornithine [periplasm]. Ornithine diffusion extracellular to periplasm, no gene assigned.
- Arsenobetaine [extracellular] ⇌ Arsenobetaine [periplasm]. Arsenobetaine diffusion extracellular to periplasm, no gene assigned.
- Arsenobetaine [periplasm] + ATP [cytoplasm] + Water [cytoplasm] → ADP [cytoplasm] + Arsenobetaine [cytoplasm] + proton [cytoplasm] + hydrogenphosphate [cytoplasm]. arsenobetaine transport in via ABC system, periplasmatic, no gene assigned.
- atorvastatin-acid [extracellular] ⇌ atorvastatin-acid [periplasm]. atorvastatin-acid diffusion extracellular to periplasm, no gene assigned.
- atorvastatin-acyl-glucuronide / G2 [extracellular] ⇌ atorvastatin-acyl-glucuronide / G2 [periplasm]. atorvastatin-acyl-glucuronide / G2 diffusion extracellular to periplasm, no gene assigned.
- atorvastatin-ether-glucuronide -G1 [extracellular] ⇌ atorvastatin-ether-glucuronide -G1 [periplasm]. atorvastatin-ether-glucuronide -G1 diffusion extracellular to periplasm, no gene assigned.
- atorvastatin-lactone-ether-glucuronide / G3 [extracellular] ⇌ atorvastatin-lactone-ether-glucuronide / G3 [periplasm]. atorvastatin-lactone-ether-glucuronide / G3 diffusion extracellular to periplasm, no gene assigned.
- atorvastatin-lactone [extracellular] ⇌ atorvastatin-lactone [periplasm]. atorvastatin-lactone diffusion extracellular to periplasm, no gene assigned.
- Bis-(P-Hydroxy-Phenyl)-Pyridyl-2-Methane Glucuronide [extracellular] ⇌ Bis-(P-Hydroxy-Phenyl)-Pyridyl-2-Methane Glucuronide [periplasm]. Bis-(P-Hydroxy-Phenyl)-Pyridyl-2-Methane Glucuronide diffusion extracellular to periplasm, no gene assigned.
- (Bis-(P-Hydroxyphenyl)-Pyridyl-2-Methane [extracellular] ⇌ (Bis-(P-Hydroxyphenyl)-Pyridyl-2-Methane [periplasm]. (Bis-(P-Hydroxyphenyl)-Pyridyl-2-Methane diffusion extracellular to periplasm, no gene assigned.
- BILR 355 [extracellular] ⇌ BILR 355 [periplasm]. BILR 355 diffusion extracellular to periplasm, no gene assigned.
- BILR M10 [extracellular] ⇌ BILR M10 [periplasm]. BILR M10 diffusion extracellular to periplasm, no gene assigned.
- BILR M12 [extracellular] ⇌ BILR M12 [periplasm]. BILR M12 diffusion extracellular to periplasm, no gene assigned.
- BILR M14 [extracellular] ⇌ BILR M14 [periplasm]. BILR M14 diffusion extracellular to periplasm, no gene assigned.
- BILR M15 [extracellular] ⇌ BILR M15 [periplasm]. BILR M15 diffusion extracellular to periplasm, no gene assigned.
- BILR M16 [extracellular] ⇌ BILR M16 [periplasm]. BILR M16 diffusion extracellular to periplasm, no gene assigned.
- BILR M7 [extracellular] ⇌ BILR M7 [periplasm]. BILR M7 diffusion extracellular to periplasm, no gene assigned.
- Brivudine [extracellular] ⇌ Brivudine [periplasm]. Brivudine diffusion extracellular to periplasm, no gene assigned.
- Brivudine [periplasm] + proton [periplasm] → Brivudine [cytoplasm] + proton [cytoplasm]. Brivudine transport in via proton symport, periplasmatic, no gene assigned.
- Bosentan Glucuronide [extracellular] ⇌ Bosentan Glucuronide [periplasm]. Bosentan Glucuronide diffusion extracellular to periplasm, no gene assigned.
- Bosentan [extracellular] ⇌ Bosentan [periplasm]. Bosentan diffusion extracellular to periplasm, no gene assigned.
- (E)-5-(2-Bromovinyl)Uracil [cytoplasm] → (E)-5-(2-Bromovinyl)Uracil [periplasm]. (E)-5-(2-Bromovinyl)Uracil export, periplasmatic, no gene assigned.
- (E)-5-(2-Bromovinyl)Uracil [extracellular] ⇌ (E)-5-(2-Bromovinyl)Uracil [periplasm]. (E)-5-(2-Bromovinyl)Uracil diffusion extracellular to periplasm, no gene assigned.
- Benzoic Acid Glucuronide [extracellular] ⇌ Benzoic Acid Glucuronide [periplasm]. Benzoic Acid Glucuronide diffusion extracellular to periplasm, no gene assigned.
- benzoate [extracellular] ⇌ benzoate [periplasm]. benzoate diffusion extracellular to periplasm, no gene assigned.
- chenodeoxycholate [extracellular] ⇌ chenodeoxycholate [periplasm]. chenodeoxycholate diffusion extracellular to periplasm, no gene assigned.
- calcium(2+) [extracellular] ⇌ calcium(2+) [periplasm]. calcium(2+) diffusion extracellular to periplasm (EC 3.6.3.8), no gene assigned.
- calcium(2+) [periplasm] + proton [cytoplasm] → calcium(2+) [cytoplasm] + proton [periplasm]. Calcium transport via proton antiport, irreversible, periplasmatic, no gene assigned.
- S-carboxy ibuprofen glucuronide [extracellular] ⇌ S-carboxy ibuprofen glucuronide [periplasm]. S-carboxy ibuprofen glucuronide diffusion extracellular to periplasm, no gene assigned.
- S-carboxy ibuprofen [extracellular] ⇌ S-carboxy ibuprofen [periplasm]. S-carboxy ibuprofen diffusion extracellular to periplasm, no gene assigned.
- Cob(I)alamin [extracellular] ⇌ Cob(I)alamin [periplasm]. Cob(I)alamin diffusion extracellular to periplasm, no gene assigned.
- ATP [cytoplasm] + Cob(I)alamin [periplasm] + Water [cytoplasm] → ADP [cytoplasm] + Cob(I)alamin [cytoplasm] + proton [cytoplasm] + hydrogenphosphate [cytoplasm]. Cob(1)alamin transport via ABC system, periplasmatic (EC 3.6.3.33), no gene assigned.
- Cob(I)alamin [cytoplasm] → Cob(I)alamin [periplasm]. Cobalamin secretion, periplasmatic, no gene assigned.
- Cob(II)alamin [extracellular] ⇌ Cob(II)alamin [periplasm]. Cob(II)alamin diffusion extracellular to periplasm, no gene assigned.
- ATP [cytoplasm] + Cob(II)alamin [periplasm] + Water [cytoplasm] → ADP [cytoplasm] + Cob(II)alamin [cytoplasm] + proton [cytoplasm] + hydrogenphosphate [cytoplasm]. Cob(II)alamin transport via ABC system, periplasmatic, no gene assigned.
- Carbamazepine Glucuronide [extracellular] ⇌ Carbamazepine Glucuronide [periplasm]. Carbamazepine Glucuronide diffusion extracellular to periplasm, no gene assigned.
- Carbamazepine [extracellular] ⇌ Carbamazepine [periplasm]. Carbamazepine diffusion extracellular to periplasm, no gene assigned.
- ATP [cytoplasm] + Cadmium [cytoplasm] + Water [cytoplasm] → ADP [cytoplasm] + Cadmium [periplasm] + proton [cytoplasm] + hydrogenphosphate [cytoplasm]. cadmium transport out via ABC system, periplasmatic, no gene assigned.
- Cadmium [extracellular] ⇌ Cadmium [periplasm]. Cadmium diffusion extracellular to periplasm, no gene assigned.
- CD6168 Glucuronide [extracellular] ⇌ CD6168 Glucuronide [periplasm]. CD6168 Glucuronide diffusion extracellular to periplasm, no gene assigned.
- CD6168 [extracellular] ⇌ CD6168 [periplasm]. CD6168 diffusion extracellular to periplasm, no gene assigned.
- cellobiose [extracellular] ⇌ cellobiose [periplasm]. cellobiose diffusion extracellular to periplasm, no gene assigned.
- ATP [cytoplasm] + cellobiose [periplasm] + Water [cytoplasm] → ADP [cytoplasm] + cellobiose [cytoplasm] + proton [cytoplasm] + hydrogenphosphate [cytoplasm]. Cellobiose transport via ATP transporter, periplasmatic, no gene assigned.
- Chloramphenicol 3-Glucuronide [extracellular] ⇌ Chloramphenicol 3-Glucuronide [periplasm]. Chloramphenicol 3-Glucuronide diffusion extracellular to periplasm, no gene assigned.
- Chloramphenicol [extracellular] ⇌ Chloramphenicol [periplasm]. Chloramphenicol diffusion extracellular to periplasm, no gene assigned.
- Chloramphenicol [periplasm] ⇌ Chloramphenicol [cytoplasm]. Chloramphenicol transport, reversible, hypothetical reaction, periplasmatic, no gene assigned.
- Cholate [extracellular] ⇌ Cholate [periplasm]. Cholate diffusion extracellular to periplasm, no gene assigned.
- Carboxycelecoxib Glucuronide [extracellular] ⇌ Carboxycelecoxib Glucuronide [periplasm]. Carboxycelecoxib Glucuronide diffusion extracellular to periplasm, no gene assigned.
- Carboxycelecoxib [extracellular] ⇌ Carboxycelecoxib [periplasm]. Carboxycelecoxib diffusion extracellular to periplasm, no gene assigned.
- Celecoxib Glucuronide [extracellular] ⇌ Celecoxib Glucuronide [periplasm]. Celecoxib Glucuronide diffusion extracellular to periplasm, no gene assigned.
- Celecoxib [extracellular] ⇌ Celecoxib [periplasm]. Celecoxib diffusion extracellular to periplasm, no gene assigned.
- Clopidogrel Carboxylic Acid [extracellular] ⇌ Clopidogrel Carboxylic Acid [periplasm]. Clopidogrel Carboxylic Acid diffusion extracellular to periplasm, no gene assigned.
- Clopidogrel Acyl-Beta-D-Glucuronide [extracellular] ⇌ Clopidogrel Acyl-Beta-D-Glucuronide [periplasm]. Clopidogrel Acyl-Beta-D-Glucuronide diffusion extracellular to periplasm, no gene assigned.
- Chloride [extracellular] ⇌ Chloride [periplasm]. Chloride diffusion extracellular to periplasm, no gene assigned.
- Chloride [periplasm] ⇌ Chloride [cytoplasm]. Major Facilitator(MFS) TCDB:2.A.1.14.6, periplasmatic, no gene assigned.
- Carbon dioxide [extracellular] ⇌ Carbon dioxide [periplasm]. carbon dioxide diffusion extracellular to periplasm, no gene assigned.
- Carbon dioxide [periplasm] ⇌ Carbon dioxide [cytoplasm]. CO2 Transporter via Diffusion, periplasmatic, no gene assigned.
- Co2+ [extracellular] ⇌ Co2+ [periplasm]. Co2+ diffusion extracellular to periplasm, no gene assigned.
- Co2+ [cytoplasm] ⇌ Co2+ [periplasm]. cobalt transport in/out via permease (no H+), periplasmatic, no gene assigned.
- chromate [cytoplasm] + proton [periplasm] ⇌ chromate [periplasm] + proton [cytoplasm]. chromate transport out via proton antiport, periplasmatic, no gene assigned.
- chromate [extracellular] ⇌ chromate [periplasm]. chromate diffusion extracellular to periplasm, no gene assigned.
- cerivastatin-M1 [extracellular] ⇌ cerivastatin-M1 [periplasm]. cerivastatin-M1 diffusion extracellular to periplasm, no gene assigned.
- cerivastatin-M23 [extracellular] ⇌ cerivastatin-M23 [periplasm]. cerivastatin-M23 diffusion extracellular to periplasm, no gene assigned.
- crotonobetaine [extracellular] ⇌ crotonobetaine [periplasm]. crotonobetaine diffusion extracellular to periplasm, no gene assigned.
- ATP [cytoplasm] + crotonobetaine [periplasm] + Water [cytoplasm] → ADP [cytoplasm] + crotonobetaine [cytoplasm] + proton [cytoplasm] + hydrogenphosphate [cytoplasm]. Crotono-betaine ABC transport, periplasmatic, no gene assigned.
- Cu2+ [extracellular] ⇌ Cu2+ [periplasm]. Cu2+ diffusion extracellular to periplasm, no gene assigned.
- ATP [cytoplasm] + Cu2+ [periplasm] + Water [cytoplasm] → ADP [cytoplasm] + Cu2+ [cytoplasm] + proton [cytoplasm] + hydrogenphosphate [cytoplasm]. Copper transport via ABC system, periplasmatic, no gene assigned.
- ATP [cytoplasm] + Cu2+ [cytoplasm] + Water [cytoplasm] → ADP [cytoplasm] + Cu2+ [periplasm] + proton [cytoplasm] + hydrogenphosphate [cytoplasm]. Copper export via ATPase, periplasmatic, no gene assigned.
- cerivastatin-M1-glucuronide [extracellular] ⇌ cerivastatin-M1-glucuronide [periplasm]. cerivastatin-M1-glucuronide diffusion extracellular to periplasm, no gene assigned.
- cerivastatin-M23-glucuronide [extracellular] ⇌ cerivastatin-M23-glucuronide [periplasm]. cerivastatin-M23-glucuronide diffusion extracellular to periplasm, no gene assigned.
- L-cysteine [extracellular] ⇌ L-cysteine [periplasm]. L-cysteine diffusion extracellular to periplasm, no gene assigned.
- L-cysteine [periplasm] + proton [periplasm] ⇌ L-cysteine [cytoplasm] + proton [cytoplasm]. L-cysteine reversible transport via proton symport, periplasmatic, no gene assigned.
- Cytidine [extracellular] ⇌ Cytidine [periplasm]. Cytidine diffusion extracellular to periplasm, no gene assigned.
- Cytidine [periplasm] + proton [periplasm] ⇌ Cytidine [cytoplasm] + proton [cytoplasm]. Cytidine Transport in via Proton Symport, Reversible, periplasmatic, no gene assigned.
- Clonazepam [extracellular] ⇌ Clonazepam [periplasm]. Clonazepam diffusion extracellular to periplasm, no gene assigned.
- Clonazepam [periplasm] ⇌ Clonazepam [cytoplasm]. Clonazepam transport, reversible, hypothetical reaction, periplasmatic, no gene assigned.
- Deaminated Amiodarone Glucuronide (M14) [extracellular] ⇌ Deaminated Amiodarone Glucuronide (M14) [periplasm]. Deaminated Amiodarone Glucuronide (M14) diffusion extracellular to periplasm, no gene assigned.
- Deaminated Amiodarone (M5) [extracellular] ⇌ Deaminated Amiodarone (M5) [periplasm]. Deaminated Amiodarone (M5) diffusion extracellular to periplasm, no gene assigned.
- 2-deoxyadenosine [extracellular] ⇌ 2-deoxyadenosine [periplasm]. 2-deoxyadenosine diffusion extracellular to periplasm, no gene assigned.
- 2-deoxyadenosine [periplasm] + proton [periplasm] ⇌ 2-deoxyadenosine [cytoplasm] + proton [cytoplasm]. deoxyadenosine transport in via proton symport reversible, periplasmatic, no gene assigned.
- Diclofenac Acyl Glucuronide [extracellular] ⇌ Diclofenac Acyl Glucuronide [periplasm]. Diclofenac Acyl Glucuronide diffusion extracellular to periplasm, no gene assigned.
- Diclofenac [extracellular] ⇌ Diclofenac [periplasm]. Diclofenac diffusion extracellular to periplasm, no gene assigned.
- deoxycholic acid [extracellular] ⇌ deoxycholic acid [periplasm]. deoxycholic acid diffusion extracellular to periplasm, no gene assigned.
- Deoxycytidine [extracellular] ⇌ Deoxycytidine [periplasm]. Deoxycytidine diffusion extracellular to periplasm, no gene assigned.